SRR9274663.asm1 (Gibbons-Lab/2021_microbiome_course_data): Propanoate metabolism
Organism: an organism or community that the file does not name
5 reactions and 4 genes.
The model file names no subsystems; reactions are grouped by the subsystem or pathway that their identifiers have in BiGG, VMH, KEGG or MetaCyc, so a group may be only a fragment of its pathway.

1. Acetyl-CoA synthase (propionate), EC 6.2.1.17
   ATP + CoA + Propionate (n-C3:0) -> AMP + Propanoyl-CoA + Diphosphate  (cytosol)
   Genes: k141_42_52

2. PACPT_1
   CoA + Propionyladenylate <-> AMP + Propanoyl-CoA  (cytosol)
   Genes: k141_42_52

3. Propionyl-CoA carboxylase, EC 6.4.1.3
   ATP + Bicarbonate + Propanoyl-CoA -> ADP + H+ + (S)-Methylmalonyl-CoA + Phosphate  (cytosol)
   Genes: k141_15_38 or k141_56_49 or (k141_56_48 and k141_56_49)

4. APAT_1
   ATP + Propionate (n-C3:0) <-> Propionyladenylate + Diphosphate  (cytosol)
   Genes: k141_42_52

5. (S)-Methylmalonate semialdehyde:NAD+ oxidoreductase (CoA-propanoylating), EC 1.2.1.27
   CoA + (S)-Methylmalonate semialdehyde + NAD+ -> CO2 + NADH + Propanoyl-CoA  (cytosol)